unknown_taxon_SEED_model (freiburgermsu/CommScores): Terpenoid backbone biosynthesis
Organism: an organism or community that the file does not name
12 reactions and 15 genes.
The model file names no subsystems; reactions are grouped by the subsystem or pathway that their identifiers have in BiGG, VMH, KEGG or MetaCyc, so a group may be only a fragment of its pathway.

1. dimethyallyl diphosphate:NADP+ oxidoreductase, EC 1.17.1.2
   NADPH + H+ + 1-Hydroxy-2-methyl-2-butenyl 4-diphosphate -> H2O + NADP + DMAPP  (cytosol)
   Genes: EL_S16_assembly.RAST.CDS.1906 or EL_S16_assembly.RAST.CDS.1906_mRNA

2. Isopentenyl-diphosphate delta3-delta2-isomerase, EC 5.3.3.2
   Isopentenyldiphosphate <-> DMAPP  (cytosol)
   Genes: EL_S16_assembly.RAST.CDS.2602 or EL_S16_assembly.RAST.CDS.2602_mRNA

3. Dimethylallyl-diphosphate:isopentenyl-diphosphate, EC 2.5.1.1
   Isopentenyldiphosphate + DMAPP -> PPi + H+ + Geranyldiphosphate  (cytosol)
   Genes: EL_S16_assembly.RAST.CDS.2776

4. Geranyl-diphosphate:isopentenyl-diphosphate geranyltrans-transferase, EC 2.5.1.10
   Isopentenyldiphosphate + Geranyldiphosphate -> PPi + H+ + Farnesyldiphosphate  (cytosol)
   Genes: EL_S16_assembly.RAST.CDS.2776

5. 2E 6E farnesyl diphosphate isopentenyl diphosphate farnesyltranstransferase adding 5 isopentenyl units, EC 2.5.1.90
   5 Isopentenyldiphosphate + Farnesyldiphosphate -> 5 PPi + 5 H+ + Farnesylfarnesylgeraniol  (cytosol)
   Genes: EL_S16_assembly.RAST.CDS.2225 or EL_S16_assembly.RAST.CDS.2225_mRNA

6. 1-Deoxy-D-xylulose-5-phosphate isomeroreductase, EC 1.1.1.267
   NADP + 2-C-methyl-D-erythritol4-phosphate <-> NADPH + H+ + 1-deoxy-D-xylulose5-phosphate  (cytosol)
   Genes: EL_S16_assembly.RAST.CDS.2054 or EL_S16_assembly.RAST.CDS.2054_mRNA

7. 1-hydroxy-2-methyl-2-(E)-butenyl 4-diphosphate reductase (dmpp), EC 1.17.1.2
   NADH + H+ + 1-Hydroxy-2-methyl-2-butenyl 4-diphosphate -> H2O + NAD + DMAPP  (cytosol)
   Genes: (EL_S16_assembly.RAST.CDS.1906 or EL_S16_assembly.RAST.CDS.1906_mRNA) or EL_S16_assembly.RAST.CDS.1906

8. isopentenyl diphosphate NAD plus oxidoreductase, EC 1.17.1.2
   NADH + H+ + 1-Hydroxy-2-methyl-2-butenyl 4-diphosphate -> H2O + NAD + Isopentenyldiphosphate  (cytosol)
   Genes: EL_S16_assembly.RAST.CDS.1906 or EL_S16_assembly.RAST.CDS.1906_mRNA

9. CTP: 2-C-Methyl-D-erythritol 4-phosphate cytidylyltransferase, EC 2.7.7.60
   CTP + 2-C-methyl-D-erythritol4-phosphate -> PPi + 4--cytidine5-diphospho-2-C-methyl-D-erythritol  (cytosol)
   Genes: EL_S16_assembly.RAST.CDS.1379 or EL_S16_assembly.RAST.CDS.1379_mRNA

10. ATP 4 Cytidine 5 diphospho 2 C methyl D erythritol 2 phosphotransferase, EC 2.7.1.148
   ATP + 4--cytidine5-diphospho-2-C-methyl-D-erythritol -> ADP + H+ + 2-phospho-4--cytidine5-diphospho-2-C-methyl-D-erythritol  (cytosol)
   Genes: EL_S16_assembly.RAST.CDS.822 or EL_S16_assembly.RAST.CDS.822_mRNA

11. 2 Phospho 4 cytidine 5 diphospho 2 C methyl D erythritol CMP lyase cyclizing, EC 4.6.1.12
   2-phospho-4--cytidine5-diphospho-2-C-methyl-D-erythritol <-> CMP + 2-C-methyl-D-erythritol2-4-cyclodiphosphate  (cytosol)
   Genes: EL_S16_assembly.RAST.CDS.1378 or EL_S16_assembly.RAST.CDS.1378_mRNA

12. isopentenyl-diphosphate:NAD(P)+ oxidoreductase, EC 1.17.1.2
   NADPH + H+ + 1-Hydroxy-2-methyl-2-butenyl 4-diphosphate -> H2O + NADP + Isopentenyldiphosphate  (cytosol)
   Genes: (EL_S16_assembly.RAST.CDS.1906 or EL_S16_assembly.RAST.CDS.1906_mRNA) or EL_S16_assembly.RAST.CDS.1906